Cardiolipin Biosynthesis CL(20:4(5Z,8Z,11Z,14Z)/16:1(9Z)/18:1(9Z)/22:6(4Z,7Z,10Z,13Z,16Z,19Z)) (SMP0688851)

Organism: Rattus norvegicus
Category: Metabolite Pathway / Metabolic

Description
Cardiolipin (CL) is an important component of the inner mitochondrial membrane where it constitutes about 20% of the total lipid composition. It is essential for the optimal function of numerous enzymes that are involved in mitochondrial energy metabolism (Wikipedia). Cardiolipin biosynthesis occurs mainly in the mitochondria, but there also exists an alternative synthesis route for CDP-diacylglycerol that takes place in the endoplasmic reticulum. This second route may supplement this pathway. All membrane-localized enzymes are coloured dark green in the image. First, dihydroxyacetone phosphate (or glycerone phosphate) from glycolysis is used by the cytosolic enzyme glycerol-3-phosphate dehydrogenase [NAD(+)] to synthesize sn-glycerol 3-phosphate. Second, the mitochondrial outer membrane enzyme glycerol-3-phosphate acyltransferase esterifies an acyl-group to the sn-1 position of sn-glycerol 3-phosphate to form 1-acyl-sn-glycerol 3-phosphate (lysophosphatidic acid or LPA). Third, the enzyme 1-acyl-sn-glycerol-3-phosphate acyltransferase converts LPA into phosphatidic acid (PA or 1,2-diacyl-sn-glycerol 3-phosphate) by esterifying an acyl-group to the sn-2 position of the glycerol backbone. PA is then transferred to the inner mitochondrial membrane to continue cardiolipin synthesis. Fourth, magnesium-dependent phosphatidate cytidylyltransferase catalyzes the conversion of PA into CDP-diacylglycerol. Fifth, CDP-diacylglycerol--glycerol-3-phosphate 3-phosphatidyltransferase synthesizes phosphatidylglycerophosphate (PGP). Sixth, phosphatidylglycerophosphatase and protein-tyrosine phosphatase dephosphorylates PGP to form phosphatidylglycerol (PG). Last, cardiolipin synthase catalyzes the synthesis of cardiolipin by transferring a phosphatidyl group from a second CDP-diacylglycerol to PG. It requires a divalent metal cation cofactor.

References
PMID 15057822, PMID 22673903, PMID 15489334, PMID 15632090